Nicotinate and nicotinamide metabolism - Actinobacillus genomosp. 2
KEGG pathway agk00760
Organism: Actinobacillus genomosp. 2 (Prokaryotes > Bacteria > other Gammaproteobacteria > Actinobacillus)
Derived from the reference map by orthology, which does not show that the pathway is active here.
Class: Metabolism > Metabolism of cofactors and vitamins

## Reactions
  Nicotinate D-ribonucleotide <=> Deamino-NAD+. ATP + Nicotinate D-ribonucleotide <=> Diphosphate + Deamino-NAD+ (R03005, EC 2.7.7.1). Catalysed by HTH-type transcriptional regulator, transcriptional repressor of NAD biosynthesis genes: nadR (NYR60_05590).
  Nicotinate D-ribonucleotide => Nicotinate D-ribonucleoside. Nicotinate D-ribonucleotide + H2O <=> Nicotinate D-ribonucleoside + Orthophosphate (R03346, EC 3.1.3.5). Catalysed by 5'/3'-nucleotidase: surE (NYR60_06330).
  Nicotinate D-ribonucleoside <=> Nicotinate. Nicotinate D-ribonucleoside + Orthophosphate <=> Nicotinate + alpha-D-Ribose 1-phosphate + H+ (R02295, EC 2.4.2.1). Catalysed by purine-nucleoside phosphorylase: deoD (NYR60_04160).
  Deamino-NAD+ => Nicotinate D-ribonucleotide. Deamino-NAD+ + H2O <=> AMP + Nicotinate D-ribonucleotide (R03004, EC 3.6.1.22). Catalysed by NAD+ diphosphatase: nudC (NYR60_05180).
  NAD+ => Nicotinamide D-ribonucleotide. NAD+ + H2O <=> AMP + Nicotinamide D-ribonucleotide (R00103, EC 3.6.1.22). Catalysed by NAD+ diphosphatase: nudC.
  Nicotinamide D-ribonucleotide <=> NAD+. ATP + Nicotinamide D-ribonucleotide <=> Diphosphate + NAD+ (R00137, EC 2.7.7.1). Catalysed by HTH-type transcriptional regulator, transcriptional repressor of NAD biosynthesis genes: nadR.
  NAD+ => NADP+. ATP + NAD+ <=> ADP + NADP+ (R00104, EC 2.7.1.23). Catalysed by NAD+ kinase: NYR60_01580.
  NAD+ => Nicotinamide. NAD+ + Histone N6-acetyl-L-lysine + H2O <=> Nicotinamide + Histone-L-lysine + O-Acetyl-ADP-ribose + H+ (R10633, EC 2.3.1.286). Catalysed by NAD-dependent protein deacetylase/lipoamidase: cobB (NYR60_01835).
  NAD+ => Nicotinamide. NAD+ + Protein N6-acetyl-L-lysine + H2O <=> Nicotinamide + Protein lysine + O-Acetyl-ADP-ribose + H+ (R10634, EC 2.3.1.286). Catalysed by NAD-dependent protein deacetylase/lipoamidase: cobB.
  Nicotinamide D-ribonucleotide => Nicotinamide-beta-riboside. Nicotinamide D-ribonucleotide + H2O <=> Nicotinamide-beta-riboside + Orthophosphate (R02323, EC 3.1.3.5). Catalysed by 5'/3'-nucleotidase: surE.
  Nicotinamide-beta-riboside <=> Nicotinamide. Nicotinamide-beta-riboside + Orthophosphate <=> Nicotinamide + alpha-D-Ribose 1-phosphate (R02294, EC 2.4.2.1). Catalysed by purine-nucleoside phosphorylase: deoD.
  Nicotinamide-beta-riboside => Nicotinamide D-ribonucleotide. ATP + Nicotinamide-beta-riboside <=> ADP + Nicotinamide D-ribonucleotide (R02324, EC 2.7.1.22). Catalysed by HTH-type transcriptional regulator, transcriptional repressor of NAD biosynthesis genes: nadR.
